Transport [c, n] in Saccharomyces cerevisiae S288C
Subsystem of Model Exported from COBRA Toolbox (hongzhonglu/yeast_GEM_multi_omics_analysis), a genome-scale metabolic model of Saccharomyces cerevisiae S288C. It holds 49 reactions.

- myo-inositol 1,3,4,5,6-pentakisphosphate (s_1156) ⇌ myo-inositol 1,3,4,5,6-pentakisphosphate (s_1157) in the cytoplasm. 1D-myo-inositol 1,3,4,5,6-pentakisphosphate diffusion, no gene assigned.
- 2-oxoglutarate (s_0180) ⇌ 2-oxoglutarate (s_0183) in the cytoplasm. 2-oxoglutarate transport, no gene assigned.
- acetate (s_0362) ⇌ acetate (s_0366) in the cytoplasm. acetate transport, no gene assigned.
- acetyl-CoA (s_0373) ⇌ acetyl-CoA (s_0377) in the cytoplasm. acetyl-CoA transport, no gene assigned.
- ADP (s_0394) ⇌ ADP (s_0398) in the cytoplasm. ADP transport, no gene assigned.
- AMP (s_0425) ⇌ AMP (s_0423) in the cytoplasm. AMP transport, no gene assigned.
- ATP (s_0434) ⇌ ATP (s_0438) in the cytoplasm. ATP diffusion, no gene assigned.
- bicarbonate (s_0445) ⇌ bicarbonate (s_0448) in the cytoplasm. bicarbonate transport, no gene assigned.
- CDP (s_0467) ⇌ CDP (s_0468) in the cytoplasm. CDP transport, no gene assigned.
- CO2 (s_0461) ⇌ CO2 (s_0456) in the cytoplasm. CO2 transport, no gene assigned.
- CoA (s_0529) ⇌ CoA (s_0533) in the cytoplasm. coenzyme A transport, no gene assigned.
- dADP (s_0582) ⇌ dADP (s_0583) in the cytoplasm. dADP transport, no gene assigned.
- dCDP (s_0587) ⇌ dCDP (s_0588) in the cytoplasm. dCDP transport, no gene assigned.
- deamido-NAD(+) (s_0591) ⇌ deamido-NAD(+) (s_0593) in the cytoplasm. deamino-NAD+ diffusion, no gene assigned.
- dGDP (s_0613) ⇌ dGDP (s_0614) in the cytoplasm. dGDP transport, no gene assigned.
- dUDP (s_0652) ⇌ dUDP (s_0653) in the cytoplasm. dUDP diffusion, no gene assigned.
- dUMP (s_0654) ⇌ dUMP (s_0655) in the cytoplasm. dUMP transport, no gene assigned.
- GDP (s_0739) ⇌ GDP (s_0742) in the cytoplasm. GDP transport, no gene assigned.
- H+ (s_0794) ⇌ H+ (s_0800) in the cytoplasm. H+ diffusion, no gene assigned.
- hydrogen peroxide (s_0837) ⇌ hydrogen peroxide (s_0839) in the cytoplasm. hydrogen peroxide transport, no gene assigned.
- myo-inositol hexakisphosphate (s_1158) ⇌ myo-inositol hexakisphosphate (s_1159) in the cytoplasm. inositol hexakisphosphate transport, no gene assigned.
- L-glutamate (s_0991) ⇌ L-glutamate (s_0994) in the cytoplasm. L-glutamate transport, no gene assigned.
- L-glutamine (s_0999) ⇌ L-glutamine (s_1001) in the cytoplasm. L-glutamine transport, no gene assigned.
- nicotinamide (s_1216) ⇌ nicotinamide (s_1217) in the cytoplasm. nicotinamide diffusion, no gene assigned.
- NMN (s_1224) ⇌ NMN (s_1227) in the cytoplasm. NMN transport, no gene assigned.
- UMP (s_1545) ⇌ UMP (s_1548) in the cytoplasm. UMP transport, no gene assigned.
- H2O (s_0803) ⇌ H2O (s_0808) in the cytoplasm. water diffusion, no gene assigned.
- 1-phosphatidyl-1D-myo-inositol 4,5-bisphosphate (1-16:0, 2-16:1) (s_3400) ⇌ 1-phosphatidyl-1D-myo-inositol 4,5-bisphosphate (1-16:0, 2-16:1) (s_3496) in the cytoplasm. 1-phosphatidyl-1D-myo-inositol 4,5-bisphosphate (1-16:0, 2-16:1) transport, nucleus-cytoplasm, no gene assigned.
- 1-phosphatidyl-1D-myo-inositol 4,5-bisphosphate (1-16:1, 2-16:1) (s_3401) ⇌ 1-phosphatidyl-1D-myo-inositol 4,5-bisphosphate (1-16:1, 2-16:1) (s_3499) in the cytoplasm. 1-phosphatidyl-1D-myo-inositol 4,5-bisphosphate (1-16:1, 2-16:1) transport, nucleus-cytoplasm, no gene assigned.
- 1-phosphatidyl-1D-myo-inositol 4,5-bisphosphate (1-18:0, 2-16:1) (s_3402) ⇌ 1-phosphatidyl-1D-myo-inositol 4,5-bisphosphate (1-18:0, 2-16:1) (s_3501) in the cytoplasm. 1-phosphatidyl-1D-myo-inositol 4,5-bisphosphate (1-18:0, 2-16:1) transport, nucleus-cytoplasm, no gene assigned.
- 1-phosphatidyl-1D-myo-inositol 4,5-bisphosphate (1-18:1, 2-16:1) (s_3403) ⇌ 1-phosphatidyl-1D-myo-inositol 4,5-bisphosphate (1-18:1, 2-16:1) (s_3503) in the cytoplasm. 1-phosphatidyl-1D-myo-inositol 4,5-bisphosphate (1-18:1, 2-16:1) transport, nucleus-cytoplasm, no gene assigned.
- 1-phosphatidyl-1D-myo-inositol 4,5-bisphosphate (1-16:0, 2-18:1) (s_3404) ⇌ 1-phosphatidyl-1D-myo-inositol 4,5-bisphosphate (1-16:0, 2-18:1) (s_3505) in the cytoplasm. 1-phosphatidyl-1D-myo-inositol 4,5-bisphosphate (1-16:0, 2-18:1) transport, nucleus-cytoplasm, no gene assigned.
- 1-phosphatidyl-1D-myo-inositol 4,5-bisphosphate (1-16:1, 2-18:1) (s_3405) ⇌ 1-phosphatidyl-1D-myo-inositol 4,5-bisphosphate (1-16:1, 2-18:1) (s_3507) in the cytoplasm. 1-phosphatidyl-1D-myo-inositol 4,5-bisphosphate (1-16:1, 2-18:1) transport, nucleus-cytoplasm, no gene assigned.
- 1-phosphatidyl-1D-myo-inositol 4,5-bisphosphate (1-18:0, 2-18:1) (s_3406) ⇌ 1-phosphatidyl-1D-myo-inositol 4,5-bisphosphate (1-18:0, 2-18:1) (s_3509) in the cytoplasm. 1-phosphatidyl-1D-myo-inositol 4,5-bisphosphate (1-18:0, 2-18:1) transport, nucleus-cytoplasm, no gene assigned.
- 1-phosphatidyl-1D-myo-inositol 4,5-bisphosphate (1-18:1, 2-18:1) (s_3407) ⇌ 1-phosphatidyl-1D-myo-inositol 4,5-bisphosphate (1-18:1, 2-18:1) (s_3511) in the cytoplasm. 1-phosphatidyl-1D-myo-inositol 4,5-bisphosphate (1-18:1, 2-18:1) transport, nucleus-cytoplasm, no gene assigned.
- diglyceride (1-16:0, 2-16:1) (s_3513) ⇌ diglyceride (1-16:0, 2-16:1) (s_3497) in the cytoplasm. diglyceride (1-16:0, 2-16:1) transport, nucleus-cytoplasm, no gene assigned.
- diglyceride (1-16:1, 2-16:1) (s_3514) ⇌ diglyceride (1-16:1, 2-16:1) (s_3500) in the cytoplasm. diglyceride (1-16:1, 2-16:1) transport, nucleus-cytoplasm, no gene assigned.
- diglyceride (1-18:0, 2-16:1) (s_3515) ⇌ diglyceride (1-18:0, 2-16:1) (s_3502) in the cytoplasm. diglyceride (1-18:0, 2-16:1) transport, nucleus-cytoplasm, no gene assigned.
- diglyceride (1-18:1, 2-16:1) (s_3516) ⇌ diglyceride (1-18:1, 2-16:1) (s_3504) in the cytoplasm. diglyceride (1-18:1, 2-16:1) transport, nucleus-cytoplasm, no gene assigned.
- diglyceride (1-16:0, 2-18:1) (s_3517) ⇌ diglyceride (1-16:0, 2-18:1) (s_3506) in the cytoplasm. diglyceride (1-16:0, 2-18:1) transport, nucleus-cytoplasm, no gene assigned.
- diglyceride (1-16:1, 2-18:1) (s_3518) ⇌ diglyceride (1-16:1, 2-18:1) (s_3508) in the cytoplasm. diglyceride (1-16:1, 2-18:1) transport, nucleus-cytoplasm, no gene assigned.
- diglyceride (1-18:0, 2-18:1) (s_3519) ⇌ diglyceride (1-18:0, 2-18:1) (s_3510) in the cytoplasm. diglyceride (1-18:0, 2-18:1) transport, nucleus-cytoplasm, no gene assigned.
- diglyceride (1-18:1, 2-18:1) (s_3520) ⇌ diglyceride (1-18:1, 2-18:1) (s_3512) in the cytoplasm. diglyceride (1-18:1, 2-18:1) transport, nucleus-cytoplasm, no gene assigned.
- ADP-ribose (s_3761) ⇌ ADP-ribose (s_0402) in the cytoplasm. ADP-ribose transport, no gene assigned. added after Gapfilling (PR #185); unknown transporter
- UDP (s_1538) ⇌ UDP (s_1540) in the cytoplasm. UDP transport, no gene assigned. added after Gapfilling (PR #185); unknown transporter
- TRX1 disulphide (s_1620) ⇌ TRX1 disulphide (s_1622) in the cytoplasm. TRX1 disulphide transport, no gene assigned.
- (R)-acetoin (s_0020) + H+ (s_0794) ⇌ H+ (s_0800) + (R)-acetoin (s_3751) in the cytoplasm. (R)-acetoin transport, no gene assigned. added after Gapfilling (PR #185); unknown transporter
- S-adenosyl-L-methionine (s_1416) ⇌ S-adenosyl-L-methionine (s_3818) in the cytoplasm. S-adenosyl-L-methionine transport, no gene assigned.
- H+ (s_0794) + polyphosphate (s_4018) ⇌ H+ (s_0800) + polyphosphate (s_4292) in the cytoplasm. polyphosphate transport, c-n, no gene assigned. Volatile esters and polyphosphate curation (PR #337)